One subsystem of AGORA2 Escherichia coli NCCP15657, a genome-scale metabolic model of Escherichia coli NCCP15657, version 2.01: 1155 reactions (part 6 of 6).

- SCH 57871 Glucuronide [extracellular space] <-> SCH 57871 Glucuronide [periplasm]. SCH 57871 Glucuronide diffusion extracellular to periplasm, no gene assigned.
- H+ [periplasm] + SCH 57871 Glucuronide [periplasm] -> H+ [cytosol] + SCH 57871 Glucuronide [cytosol]. Glucuronate transport in via proton symport SCH 57871 Glucuronide, periplasmatic, no gene assigned.
- SCH 57871 [cytosol] -> SCH 57871 [periplasm]. beta-glucuronidase reaction product export SCH 57871, periplasmatic, no gene assigned.
- SCH 57871 [extracellular space] <-> SCH 57871 [periplasm]. SCH 57871 diffusion extracellular to periplasm, no gene assigned.
- selenite [extracellular space] <-> selenite [periplasm]. selenite diffusion extracellular to periplasm, no gene assigned.
- selenate [extracellular space] <-> selenate [periplasm]. selenate diffusion extracellular to periplasm, no gene assigned.
- D-serine [extracellular space] <-> D-serine [periplasm]. D-serine diffusion extracellular to periplasm, no gene assigned.
- H+ [periplasm] + D-serine [periplasm] <-> H+ [cytosol] + D-serine [cytosol]. d_Serine transport via proton symport, periplasmatic, no gene assigned.
- L-serine [extracellular space] <-> L-serine [periplasm]. L-serine diffusion extracellular to periplasm, no gene assigned.
- H+ [periplasm] + L-serine [periplasm] -> H+ [cytosol] + L-serine [cytosol]. Major Facilitator (Mfs) Tcdb:2.A.18.8.1, periplasmatic, no gene assigned.
- L-serine [periplasm] <-> L-serine [cytosol]. Major Facilitator (Mfs) Tcdb:2.A.1.44.1, periplasmatic, no gene assigned.
- Nw 1689 Acyl Glucuronide [extracellular space] <-> Nw 1689 Acyl Glucuronide [periplasm]. Nw 1689 Acyl Glucuronide diffusion extracellular to periplasm, no gene assigned.
- H+ [periplasm] + Nw 1689 Acyl Glucuronide [periplasm] -> H+ [cytosol] + Nw 1689 Acyl Glucuronide [cytosol]. Glucuronate transport in via proton symport Nw 1689 Acyl Glucuronide, periplasmatic, no gene assigned.
- Nw 1689 (N-Dealkylated Safinamide) [cytosol] -> Nw 1689 (N-Dealkylated Safinamide) [periplasm]. beta-glucuronidase reaction product export Nw 1689 (N-Dealkylated Safinamide), periplasmatic, no gene assigned.
- Nw 1689 (N-Dealkylated Safinamide) [extracellular space] <-> Nw 1689 (N-Dealkylated Safinamide) [periplasm]. Nw 1689 (N-Dealkylated Safinamide) diffusion extracellular to periplasm, no gene assigned.
- Sulfathiazole Glucuronide [extracellular space] <-> Sulfathiazole Glucuronide [periplasm]. Sulfathiazole Glucuronide diffusion extracellular to periplasm, no gene assigned.
- H+ [periplasm] + Sulfathiazole Glucuronide [periplasm] -> H+ [cytosol] + Sulfathiazole Glucuronide [cytosol]. Glucuronate transport in via proton symport Sulfathiazole Glucuronide, periplasmatic, no gene assigned.
- Sulfathiazole [cytosol] -> Sulfathiazole [periplasm]. beta-glucuronidase reaction product export Sulfathiazole, periplasmatic, no gene assigned.
- Sulfathiazole [extracellular space] <-> Sulfathiazole [periplasm]. Sulfathiazole diffusion extracellular to periplasm, no gene assigned.
- Siroheme [extracellular space] <-> Siroheme [periplasm]. Siroheme diffusion extracellular to periplasm, no gene assigned.
- ATP [cytosol] + H2O [cytosol] + Siroheme [periplasm] -> ADP [cytosol] + H+ [cytosol] + phosphate [cytosol] + Siroheme [cytosol]. Siroheme transport via ABC system, periplasmatic, no gene assigned.
- simvastatin-acyl-glucuronide [extracellular space] <-> simvastatin-acyl-glucuronide [periplasm]. simvastatin-acyl-glucuronide diffusion extracellular to periplasm, no gene assigned.
- H+ [periplasm] + simvastatin-acyl-glucuronide [periplasm] -> H+ [cytosol] + simvastatin-acyl-glucuronide [cytosol]. Glucuronate transport in via proton symport simvastatin-acyl-glucuronide, periplasmatic, no gene assigned.
- 2-Sulfamoylacetylphenol Glucuronide [extracellular space] <-> 2-Sulfamoylacetylphenol Glucuronide [periplasm]. 2-Sulfamoylacetylphenol Glucuronide diffusion extracellular to periplasm, no gene assigned.
- H+ [periplasm] + 2-Sulfamoylacetylphenol Glucuronide [periplasm] -> H+ [cytosol] + 2-Sulfamoylacetylphenol Glucuronide [cytosol]. Glucuronate transport in via proton symport 2-Sulfamoylacetylphenol Glucuronide, periplasmatic, no gene assigned.
- 2-Sulfamoylacetylphenol [cytosol] -> 2-Sulfamoylacetylphenol [periplasm]. beta-glucuronidase reaction product export 2-Sulfamoylacetylphenol, periplasmatic, no gene assigned.
- 2-Sulfamoylacetylphenol [extracellular space] <-> 2-Sulfamoylacetylphenol [periplasm]. 2-Sulfamoylacetylphenol diffusion extracellular to periplasm, no gene assigned.
- simvastatin dihydroxy acid form [cytosol] -> simvastatin dihydroxy acid form [periplasm]. beta-glucuronidase reaction product export simvastatin dihydroxy acid form, periplasmatic, no gene assigned.
- simvastatin dihydroxy acid form [extracellular space] <-> simvastatin dihydroxy acid form [periplasm]. simvastatin dihydroxy acid form diffusion extracellular to periplasm, no gene assigned.
- SN38 glucuronide [extracellular space] <-> SN38 glucuronide [periplasm]. SN38 glucuronide diffusion extracellular to periplasm, no gene assigned.
- H+ [periplasm] + SN38 glucuronide [periplasm] -> H+ [cytosol] + SN38 glucuronide [cytosol]. Glucuronate transport in via proton symport SN38 glucuronide, periplasmatic, no gene assigned.
- SN-38 [cytosol] -> SN-38 [periplasm]. beta-glucuronidase reaction product export SN-38 (active metabolite of irinotecan), periplasmatic, no gene assigned.
- SN-38 [extracellular space] <-> SN-38 [periplasm]. SN-38 diffusion extracellular to periplasm, no gene assigned.
- sulfate [extracellular space] <-> sulfate [periplasm]. sulfate diffusion extracellular to periplasm, no gene assigned.
- H+ [periplasm] + sulfate [periplasm] <-> H+ [cytosol] + sulfate [cytosol]. sulfate transport in via proton symport, periplasmatic, no gene assigned.
- ATP [cytosol] + H2O [cytosol] + sulfate [periplasm] -> ADP [cytosol] + H+ [cytosol] + phosphate [cytosol] + sulfate [cytosol]. sulfate transport via ABC system, periplasmatic (EC 3.6.3.25), no gene assigned.
- Spermidine [extracellular space] <-> Spermidine [periplasm]. Spermidine diffusion extracellular to periplasm, no gene assigned.
- ATP [cytosol] + H2O [cytosol] + Spermidine [periplasm] -> ADP [cytosol] + H+ [cytosol] + phosphate [cytosol] + Spermidine [cytosol]. spermidine transport via ABC system, periplasmatic (EC 3.6.3.31), no gene assigned.
- Sulfinpyrazone Glucuronide [extracellular space] <-> Sulfinpyrazone Glucuronide [periplasm]. Sulfinpyrazone Glucuronide diffusion extracellular to periplasm, no gene assigned.
- H+ [periplasm] + Sulfinpyrazone Glucuronide [periplasm] -> H+ [cytosol] + Sulfinpyrazone Glucuronide [cytosol]. Glucuronate transport in via proton symport Sulfinpyrazone Glucuronide, periplasmatic, no gene assigned.
- Sulfinpyrazone Sulfone Glucuronide [extracellular space] <-> Sulfinpyrazone Sulfone Glucuronide [periplasm]. Sulfinpyrazone Sulfone Glucuronide diffusion extracellular to periplasm, no gene assigned.
- H+ [periplasm] + Sulfinpyrazone Sulfone Glucuronide [periplasm] -> H+ [cytosol] + Sulfinpyrazone Sulfone Glucuronide [cytosol]. Glucuronate transport in via proton symport Sulfinpyrazone Sulfone Glucuronide, periplasmatic, no gene assigned.
- Sulfinpyrazone Sulfone [cytosol] -> Sulfinpyrazone Sulfone [periplasm]. beta-glucuronidase reaction product export Sulfinpyrazone Sulfone, periplasmatic, no gene assigned.
- Sulfinpyrazone Sulfone [extracellular space] <-> Sulfinpyrazone Sulfone [periplasm]. Sulfinpyrazone Sulfone diffusion extracellular to periplasm, no gene assigned.
- Sulfinpyrazone [cytosol] -> Sulfinpyrazone [periplasm]. beta-glucuronidase reaction product export Sulfinpyrazone, periplasmatic, no gene assigned.
- Sulfinpyrazone [extracellular space] <-> Sulfinpyrazone [periplasm]. Sulfinpyrazone diffusion extracellular to periplasm, no gene assigned.
- Sitagliptin M3 (Ether Glucuronide Conjugate Of A Hydroxylated Derivative) [extracellular space] <-> Sitagliptin M3 (Ether Glucuronide Conjugate Of A Hydroxylated Derivative) [periplasm]. Sitagliptin M3 (Ether Glucuronide Conjugate Of A Hydroxylated Derivative) diffusion extracellular to periplasm, no gene assigned.
- H+ [periplasm] + Sitagliptin M3 (Ether Glucuronide Conjugate Of A Hydroxylated Derivative) [periplasm] -> H+ [cytosol] + Sitagliptin M3 (Ether Glucuronide Conjugate Of A Hydroxylated Derivative) [cytosol]. Glucuronate transport in via proton symport Sitagliptin M3 (Ether Glucuronide Conjugate Of A Hydroxylated Derivative), periplasm... <Preview truncated at 128 characters>, no gene assigned.
- Sitagliptin M4 (N-Carbomyl Glucuronide Conjugate) [extracellular space] <-> Sitagliptin M4 (N-Carbomyl Glucuronide Conjugate) [periplasm]. Sitagliptin M4 (N-Carbomyl Glucuronide Conjugate) diffusion extracellular to periplasm, no gene assigned.
- H+ [periplasm] + Sitagliptin M4 (N-Carbomyl Glucuronide Conjugate) [periplasm] -> H+ [cytosol] + Sitagliptin M4 (N-Carbomyl Glucuronide Conjugate) [cytosol]. Glucuronate transport in via proton symport Sitagliptin M4 (N-Carbomyl Glucuronide Conjugate), periplasmatic, no gene assigned.
- Sitagliptin [cytosol] -> Sitagliptin [periplasm]. beta-glucuronidase reaction product export Sitagliptin, periplasmatic, no gene assigned.
- Sitagliptin [extracellular space] <-> Sitagliptin [periplasm]. Sitagliptin diffusion extracellular to periplasm, no gene assigned.
- Stachyose [extracellular space] <-> Stachyose [periplasm]. Stachyose diffusion extracellular to periplasm, no gene assigned.
- ATP [cytosol] + H2O [cytosol] + Stachyose [periplasm] -> ADP [cytosol] + H+ [cytosol] + phosphate [cytosol] + Stachyose [cytosol]. stachyose transport via ABC system (import), periplasmatic, no gene assigned.
- Sucrose [extracellular space] <-> Sucrose [periplasm]. Sucrose diffusion extracellular to periplasm, no gene assigned.
- Phosphoenolpyruvate [cytosol] + Sucrose [periplasm] -> Pyruvate [cytosol] + Sucrose 6-phosphate [cytosol]. sucrose transport via PEP:Pyr PTS, periplasmatic, no gene assigned.
- sulfoacetate [extracellular space] <-> sulfoacetate [periplasm]. sulfoacetate diffusion extracellular to periplasm, no gene assigned.
- ATP [cytosol] + H2O [cytosol] + sulfoacetate [periplasm] -> ADP [cytosol] + H+ [cytosol] + phosphate [cytosol] + sulfoacetate [cytosol]. sulfoacetate transport via ABC system, periplasmatic, no gene assigned.
- S-4-Hydroxywarfarin Glucuronate [extracellular space] <-> S-4-Hydroxywarfarin Glucuronate [periplasm]. S-4-Hydroxywarfarin Glucuronate diffusion extracellular to periplasm, no gene assigned.
- S-4-Hydroxywarfarin Glucuronate [periplasm] + H+ [periplasm] -> S-4-Hydroxywarfarin Glucuronate [cytosol] + H+ [cytosol]. Glucuronate transport in via proton symport S-4-Hydroxywarfarin Glucuronate, periplasmatic, no gene assigned.
- S-4-Hydroxywarfarin [cytosol] -> S-4-Hydroxywarfarin [periplasm]. beta-glucuronidase reaction product export S-4-Hydroxywarfarin, periplasmatic, no gene assigned.
- S-4-Hydroxywarfarin [extracellular space] <-> S-4-Hydroxywarfarin [periplasm]. S-4-Hydroxywarfarin diffusion extracellular to periplasm, no gene assigned.
- S-6-Hydroxywarfarin Glucuronate [extracellular space] <-> S-6-Hydroxywarfarin Glucuronate [periplasm]. S-6-Hydroxywarfarin Glucuronate diffusion extracellular to periplasm, no gene assigned.
- S-6-Hydroxywarfarin Glucuronate [periplasm] + H+ [periplasm] -> S-6-Hydroxywarfarin Glucuronate [cytosol] + H+ [cytosol]. Glucuronate transport in via proton symport S-6-Hydroxywarfarin Glucuronate, periplasmatic, no gene assigned.
- S-6-Hydroxywarfarin [cytosol] -> S-6-Hydroxywarfarin [periplasm]. beta-glucuronidase reaction product export S-6-Hydroxywarfarin, periplasmatic, no gene assigned.
- S-6-Hydroxywarfarin [extracellular space] <-> S-6-Hydroxywarfarin [periplasm]. S-6-Hydroxywarfarin diffusion extracellular to periplasm, no gene assigned.
- D-Tagaturonate [extracellular space] <-> D-Tagaturonate [periplasm]. D-Tagaturonate diffusion extracellular to periplasm, no gene assigned.
- ATP [cytosol] + H2O [cytosol] + D-Tagaturonate [periplasm] -> ADP [cytosol] + H+ [cytosol] + phosphate [cytosol] + D-Tagaturonate [cytosol]. D-Tagaturonate transport via ABC system, periplasmatic, no gene assigned.
- N-(2-Methyl-3-Chlorophenyl)-Anthranilic Acid [extracellular space] <-> N-(2-Methyl-3-Chlorophenyl)-Anthranilic Acid [periplasm]. N-(2-Methyl-3-Chlorophenyl)-Anthranilic Acid diffusion extracellular to periplasm, no gene assigned.
- H+ [periplasm] + N-(2-Methyl-3-Chlorophenyl)-Anthranilic Acid [periplasm] -> H+ [cytosol] + N-(2-Methyl-3-Chlorophenyl)-Anthranilic Acid [cytosol]. Glucuronate transport in via proton symport N-(2-Methyl-3-Chlorophenyl)-Anthranilic Acid, periplasmatic, no gene assigned.
- Taurine [extracellular space] <-> Taurine [periplasm]. Taurine diffusion extracellular to periplasm, no gene assigned.
- ATP [cytosol] + H2O [cytosol] + Taurine [periplasm] -> ADP [cytosol] + H+ [cytosol] + phosphate [cytosol] + Taurine [cytosol]. taurine transport via ABC system, periplasmatic (EC 3.6.3.36), no gene assigned.
- taurocholate [extracellular space] <-> taurocholate [periplasm]. Taurocholate diffusion extracellular to periplasm, no gene assigned.
- taurochenodeoxycholate [extracellular space] <-> taurochenodeoxycholate [periplasm]. taurochenodeoxycholate diffusion extracellular to periplasm, no gene assigned.
- Taurodeoxycholic acid [extracellular space] <-> Taurodeoxycholic acid [periplasm]. Taurodeoxycholic acid diffusion extracellular to periplasm, no gene assigned.
- Troglitazone Glucuronide [extracellular space] <-> Troglitazone Glucuronide [periplasm]. Troglitazone Glucuronide diffusion extracellular to periplasm, no gene assigned.
- H+ [periplasm] + Troglitazone Glucuronide [periplasm] -> H+ [cytosol] + Troglitazone Glucuronide [cytosol]. Glucuronate transport in via proton symport Troglitazone Glucuronide, periplasmatic, no gene assigned.
- Troglitazone [cytosol] -> Troglitazone [periplasm]. beta-glucuronidase reaction product export Troglitazone, periplasmatic, no gene assigned.
- Troglitazone [extracellular space] <-> Troglitazone [periplasm]. Troglitazone diffusion extracellular to periplasm, no gene assigned.
- 5,6,7,8-Tetrahydrofolate [cytosol] -> 5,6,7,8-Tetrahydrofolate [periplasm]. Tetrahydrofolate secretion, periplasmatic, no gene assigned.
- 5,6,7,8-Tetrahydrofolate [extracellular space] <-> 5,6,7,8-Tetrahydrofolate [periplasm]. 5,6,7,8-Tetrahydrofolate diffusion extracellular to periplasm, no gene assigned.
- Thiamin [extracellular space] <-> Thiamin [periplasm]. Thiamin diffusion extracellular to periplasm, no gene assigned.
- ATP [cytosol] + H2O [cytosol] + Thiamin [periplasm] -> ADP [cytosol] + H+ [cytosol] + phosphate [cytosol] + Thiamin [cytosol]. thiamine transport via ABC system, periplasmatic, no gene assigned.
- Thiamin [cytosol] -> Thiamin [periplasm]. Thiamine export via diffusion, periplasmatic, no gene assigned.
- L-threonine [extracellular space] <-> L-threonine [periplasm]. L-threonine diffusion extracellular to periplasm, no gene assigned.
- H+ [periplasm] + L-threonine [periplasm] <-> H+ [cytosol] + L-threonine [cytosol]. L-threonine reversible transport via proton symport, periplasmatic, no gene assigned.
- thiomethyl-sulphoxide-conjugate-acetaminophen [cytosol] -> thiomethyl-sulphoxide-conjugate-acetaminophen [periplasm]. beta-glucuronidase reaction product export thiomethyl-sulphoxide-conjugate-acetaminophen, periplasmatic, no gene assigned.
- thiomethyl-sulphoxide-conjugate-acetaminophen [extracellular space] <-> thiomethyl-sulphoxide-conjugate-acetaminophen [periplasm]. thiomethyl-sulphoxide-conjugate-acetaminophen diffusion extracellular to periplasm, no gene assigned.
- Thymidine [extracellular space] <-> Thymidine [periplasm]. Thymidine diffusion extracellular to periplasm, no gene assigned.
- H+ [periplasm] + Thymidine [periplasm] <-> H+ [cytosol] + Thymidine [cytosol]. Thymidine Transport in via Proton Symport Reversible, periplasmatic, no gene assigned.
- Sodium [periplasm] + Thymidine [periplasm] -> Sodium [cytosol] + Thymidine [cytosol]. Thymidine Transport in via Sodium Symport, periplasmatic, no gene assigned.
- Tolfenamic Acid 1A [cytosol] -> Tolfenamic Acid 1A [periplasm]. beta-glucuronidase reaction product export Tolfenamic Acid 1A, periplasmatic, no gene assigned.
- Tolfenamic Acid 1A [extracellular space] <-> Tolfenamic Acid 1A [periplasm]. Tolfenamic Acid 1A diffusion extracellular to periplasm, no gene assigned.
- Tolfenamic Acid 1B [cytosol] -> Tolfenamic Acid 1B [periplasm]. beta-glucuronidase reaction product export Tolfenamic Acid 1B, periplasmatic, no gene assigned.
- Tolfenamic Acid 1B [extracellular space] <-> Tolfenamic Acid 1B [periplasm]. Tolfenamic Acid 1B diffusion extracellular to periplasm, no gene assigned.
- Tolfenamic Acid 1X [cytosol] -> Tolfenamic Acid 1X [periplasm]. beta-glucuronidase reaction product export Tolfenamic Acid 1X, periplasmatic, no gene assigned.
- Tolfenamic Acid 1X [extracellular space] <-> Tolfenamic Acid 1X [periplasm]. Tolfenamic Acid 1X diffusion extracellular to periplasm, no gene assigned.
- Tolfenamic Acid 2A [cytosol] -> Tolfenamic Acid 2A [periplasm]. beta-glucuronidase reaction product export Tolfenamic Acid 2A, periplasmatic, no gene assigned.
- Tolfenamic Acid 2A [extracellular space] <-> Tolfenamic Acid 2A [periplasm]. Tolfenamic Acid 2A diffusion extracellular to periplasm, no gene assigned.
- Tolfenamic Acid 2 [cytosol] -> Tolfenamic Acid 2 [periplasm]. beta-glucuronidase reaction product export Tolfenamic Acid 2, periplasmatic, no gene assigned.
- Tolfenamic Acid 2 [extracellular space] <-> Tolfenamic Acid 2 [periplasm]. Tolfenamic Acid 2 diffusion extracellular to periplasm, no gene assigned.
- Tolfenamic Acid 3 [cytosol] -> Tolfenamic Acid 3 [periplasm]. beta-glucuronidase reaction product export Tolfenamic Acid 3, periplasmatic, no gene assigned.
- Tolfenamic Acid 3 [extracellular space] <-> Tolfenamic Acid 3 [periplasm]. Tolfenamic Acid 3 diffusion extracellular to periplasm, no gene assigned.
- Tolfenamic Acid 4 [cytosol] -> Tolfenamic Acid 4 [periplasm]. beta-glucuronidase reaction product export Tolfenamic Acid 4, periplasmatic, no gene assigned.
- Tolfenamic Acid 4 [extracellular space] <-> Tolfenamic Acid 4 [periplasm]. Tolfenamic Acid 4 diffusion extracellular to periplasm, no gene assigned.
- N-(2-Hydroxymethyl-3-Chlorophenyl)-Anthranilic Acid [extracellular space] <-> N-(2-Hydroxymethyl-3-Chlorophenyl)-Anthranilic Acid [periplasm]. N-(2-Hydroxymethyl-3-Chlorophenyl)-Anthranilic Acid  diffusion extracellular to periplasm, no gene assigned.
- H+ [periplasm] + N-(2-Hydroxymethyl-3-Chlorophenyl)-Anthranilic Acid [periplasm] -> H+ [cytosol] + N-(2-Hydroxymethyl-3-Chlorophenyl)-Anthranilic Acid [cytosol]. Glucuronate transport in via proton symport N-(2-Hydroxymethyl-3-Chlorophenyl)-Anthranilic Acid, periplasmatic, no gene assigned.
- N-(2-Hydroxymethyl-3-Chloro-4-Hydroxyphenyl)-Anthranilic Acid [extracellular space] <-> N-(2-Hydroxymethyl-3-Chloro-4-Hydroxyphenyl)-Anthranilic Acid [periplasm]. N-(2-Hydroxymethyl-3-Chloro-4-Hydroxyphenyl)-Anthranilic Acid  diffusion extracellular to periplasm, no gene assigned.
- H+ [periplasm] + N-(2-Hydroxymethyl-3-Chloro-4-Hydroxyphenyl)-Anthranilic Acid [periplasm] -> H+ [cytosol] + N-(2-Hydroxymethyl-3-Chloro-4-Hydroxyphenyl)-Anthranilic Acid [cytosol]. Glucuronate transport in via proton symport N-(2-Hydroxymethyl-3-Chloro-4-Hydroxyphenyl)-Anthranilic Acid, periplasmatic, no gene assigned.
- N-(2-Formyl-3-Chlorophenyl) Anthranilic Acid [extracellular space] <-> N-(2-Formyl-3-Chlorophenyl) Anthranilic Acid [periplasm]. N-(2-Formyl-3-Chlorophenyl) Anthranilic Acid  diffusion extracellular to periplasm, no gene assigned.
- H+ [periplasm] + N-(2-Formyl-3-Chlorophenyl) Anthranilic Acid [periplasm] -> H+ [cytosol] + N-(2-Formyl-3-Chlorophenyl) Anthranilic Acid [cytosol]. Glucuronate transport in via proton symport N-(2-Formyl-3-Chlorophenyl) Anthranilic Acid, periplasmatic, no gene assigned.
- Tolfenamic Acid M4A [extracellular space] <-> Tolfenamic Acid M4A [periplasm]. Tolfenamic Acid M4A diffusion extracellular to periplasm, no gene assigned.
- H+ [periplasm] + Tolfenamic Acid M4A [periplasm] -> H+ [cytosol] + Tolfenamic Acid M4A [cytosol]. Glucuronate transport in via proton symport Tolfenamic Acid M4A, periplasmatic, no gene assigned.
- N-(2-Methyl-3- Chloro-4-Hydroxyphenyl)-Anthranilic Acid [extracellular space] <-> N-(2-Methyl-3- Chloro-4-Hydroxyphenyl)-Anthranilic Acid [periplasm]. N-(2-Methyl-3- Chloro-4-Hydroxyphenyl)-Anthranilic Acid  diffusion extracellular to periplasm, no gene assigned.
- H+ [periplasm] + N-(2-Methyl-3- Chloro-4-Hydroxyphenyl)-Anthranilic Acid [periplasm] -> H+ [cytosol] + N-(2-Methyl-3- Chloro-4-Hydroxyphenyl)-Anthranilic Acid [cytosol]. Glucuronate transport in via proton symport N-(2-Methyl-3- Chloro-4-Hydroxyphenyl)-Anthranilic Acid, periplasmatic, no gene assigned.
- Tolfenamic Acid M5A [extracellular space] <-> Tolfenamic Acid M5A [periplasm]. Tolfenamic Acid M5A diffusion extracellular to periplasm, no gene assigned.
- H+ [periplasm] + Tolfenamic Acid M5A [periplasm] -> H+ [cytosol] + Tolfenamic Acid M5A [cytosol]. Glucuronate transport in via proton symport Tolfenamic Acid M5A, periplasmatic, no gene assigned.
- Tolfenamic Acid M5B [extracellular space] <-> Tolfenamic Acid M5B [periplasm]. Tolfenamic Acid M5B diffusion extracellular to periplasm, no gene assigned.
- H+ [periplasm] + Tolfenamic Acid M5B [periplasm] -> H+ [cytosol] + Tolfenamic Acid M5B [cytosol]. Glucuronate transport in via proton symport Tolfenamic Acid M5B, periplasmatic, no gene assigned.
- N-(2-Methyl-3-Chloro-5-Hydroxyphenyl)-Anthranilic Acid [extracellular space] <-> N-(2-Methyl-3-Chloro-5-Hydroxyphenyl)-Anthranilic Acid [periplasm]. N-(2-Methyl-3-Chloro-5-Hydroxyphenyl)-Anthranilic Acid  diffusion extracellular to periplasm, no gene assigned.
- H+ [periplasm] + N-(2-Methyl-3-Chloro-5-Hydroxyphenyl)-Anthranilic Acid [periplasm] -> H+ [cytosol] + N-(2-Methyl-3-Chloro-5-Hydroxyphenyl)-Anthranilic Acid [cytosol]. Glucuronate transport in via proton symport N-(2-Methyl-3-Chloro-5-Hydroxyphenyl)-Anthranilic Acid, periplasmatic, no gene assigned.
- N-(2-Methyl-3-Chloro-5-Hydroxyphenyl)-Anthranilic Acid [cytosol] -> N-(2-Methyl-3-Chloro-5-Hydroxyphenyl)-Anthranilic Acid [periplasm]. beta-glucuronidase reaction product export N-(2-Methyl-3-Chloro-5-Hydroxyphenyl)-Anthranilic Acid, periplasmatic, no gene assigned.
- N-(2-Carboxy-3-Chlorophenyl)-Anthranilic Acid [extracellular space] <-> N-(2-Carboxy-3-Chlorophenyl)-Anthranilic Acid [periplasm]. N-(2-Carboxy-3-Chlorophenyl)-Anthranilic Acid  diffusion extracellular to periplasm, no gene assigned.
- H+ [periplasm] + N-(2-Carboxy-3-Chlorophenyl)-Anthranilic Acid [periplasm] -> H+ [cytosol] + N-(2-Carboxy-3-Chlorophenyl)-Anthranilic Acid [cytosol]. Glucuronate transport in via proton symport N-(2-Carboxy-3-Chlorophenyl)-Anthranilic Acid, periplasmatic, no gene assigned.
- N-(2-Methyl-3-Chloro-4-Metoxyphenyl)-Anthranilic Acid [extracellular space] <-> N-(2-Methyl-3-Chloro-4-Metoxyphenyl)-Anthranilic Acid [periplasm]. N-(2-Methyl-3-Chloro-4-Metoxyphenyl)-Anthranilic Acid  diffusion extracellular to periplasm, no gene assigned.
- H+ [periplasm] + N-(2-Methyl-3-Chloro-4-Metoxyphenyl)-Anthranilic Acid [periplasm] -> H+ [cytosol] + N-(2-Methyl-3-Chloro-4-Metoxyphenyl)-Anthranilic Acid [cytosol]. Glucuronate transport in via proton symport N-(2-Methyl-3-Chloro-4-Metoxyphenyl)-Anthranilic Acid, periplasmatic, no gene assigned.
- Tolfenamic Acid [cytosol] -> Tolfenamic Acid [periplasm]. beta-glucuronidase reaction product export Tolfenamic Acid, periplasmatic, no gene assigned.
- Tolfenamic Acid [extracellular space] <-> Tolfenamic Acid [periplasm]. Tolfenamic Acid diffusion extracellular to periplasm, no gene assigned.
- Telmisartan Glucuronide [extracellular space] <-> Telmisartan Glucuronide [periplasm]. Telmisartan Glucuronide diffusion extracellular to periplasm, no gene assigned.
- H+ [periplasm] + Telmisartan Glucuronide [periplasm] -> H+ [cytosol] + Telmisartan Glucuronide [cytosol]. Glucuronate transport in via proton symport Telmisartan Glucuronide, periplasmatic, no gene assigned.
- Telmisartan [cytosol] -> Telmisartan [periplasm]. beta-glucuronidase reaction product export Telmisartan, periplasmatic, no gene assigned.
- Telmisartan [extracellular space] <-> Telmisartan [periplasm]. Telmisartan diffusion extracellular to periplasm, no gene assigned.
- thiomethyl-conjugate-acetaminophen [cytosol] -> thiomethyl-conjugate-acetaminophen [periplasm]. beta-glucuronidase reaction product export thiomethyl-conjugate-acetaminophen, periplasmatic, no gene assigned.
- thiomethyl-conjugate-acetaminophen [extracellular space] <-> thiomethyl-conjugate-acetaminophen [periplasm]. thiomethyl-conjugate-acetaminophen diffusion extracellular to periplasm, no gene assigned.
- Trimethylamine N-oxide [extracellular space] <-> Trimethylamine N-oxide [periplasm]. Trimethylamine N-oxide diffusion extracellular to periplasm, no gene assigned.
- trimethylamine [extracellular space] <-> trimethylamine [periplasm]. trimethylamine diffusion extracellular to periplasm, no gene assigned.
- Tolcapone N-Acetyl Amino Glucuronide [extracellular space] <-> Tolcapone N-Acetyl Amino Glucuronide [periplasm]. Tolcapone N-Acetyl Amino Glucuronide diffusion extracellular to periplasm, no gene assigned.
- H+ [periplasm] + Tolcapone N-Acetyl Amino Glucuronide [periplasm] -> H+ [cytosol] + Tolcapone N-Acetyl Amino Glucuronide [cytosol]. Glucuronate transport in via proton symport Tolcapone N-Acetyl Amino Glucuronide, periplasmatic, no gene assigned.
- Tolcapone N-Acetyl Amino Metabolite [cytosol] -> Tolcapone N-Acetyl Amino Metabolite [periplasm]. beta-glucuronidase reaction product export Tolcapone N-Acetyl Amino Metabolite, periplasmatic, no gene assigned.
- Tolcapone N-Acetyl Amino Metabolite [extracellular space] <-> Tolcapone N-Acetyl Amino Metabolite [periplasm]. Tolcapone N-Acetyl Amino Metabolite diffusion extracellular to periplasm, no gene assigned.
- Tolcapone Amine Glucuronide [extracellular space] <-> Tolcapone Amine Glucuronide [periplasm]. Tolcapone Amine Glucuronide diffusion extracellular to periplasm, no gene assigned.
- H+ [periplasm] + Tolcapone Amine Glucuronide [periplasm] -> H+ [cytosol] + Tolcapone Amine Glucuronide [cytosol]. Glucuronate transport in via proton symport Tolcapone Amine Glucuronide, periplasmatic, no gene assigned.
- Tolcapone Amine Derivative [cytosol] -> Tolcapone Amine Derivative [periplasm]. beta-glucuronidase reaction product export Tolcapone Amine Derivative, periplasmatic, no gene assigned.
- Tolcapone Amine Derivative [extracellular space] <-> Tolcapone Amine Derivative [periplasm]. Tolcapone Amine Derivative diffusion extracellular to periplasm, no gene assigned.
- Tolcapone 3-Beta-D-Glucuronide [extracellular space] <-> Tolcapone 3-Beta-D-Glucuronide [periplasm]. Tolcapone 3-Beta-D-Glucuronide diffusion extracellular to periplasm, no gene assigned.
- H+ [periplasm] + Tolcapone 3-Beta-D-Glucuronide [periplasm] -> H+ [cytosol] + Tolcapone 3-Beta-D-Glucuronide [cytosol]. Glucuronate transport in via proton symport Tolcapone 3-Beta-D-Glucuronide, periplasmatic, no gene assigned.
- Tolcapone [cytosol] -> Tolcapone [periplasm]. beta-glucuronidase reaction product export Tolcapone?Ñ?è, periplasmatic, no gene assigned.
- Tolcapone [extracellular space] <-> Tolcapone [periplasm]. Tolcapone?Ñ?è diffusion extracellular to periplasm, no gene assigned.
- Tempol Hydroxylamine [cytosol] -> Tempol Hydroxylamine [periplasm]. beta-glucuronidase reaction product export Tempol Hydroxylamine, periplasmatic, no gene assigned.
- Tempol Hydroxylamine [extracellular space] <-> Tempol Hydroxylamine [periplasm]. Tempol Hydroxylamine diffusion extracellular to periplasm, no gene assigned.
- Tempol 1-O-Glucuronide And 4-O-Glucoside [extracellular space] <-> Tempol 1-O-Glucuronide And 4-O-Glucoside [periplasm]. Tempol 1-O-Glucuronide And 4-O-Glucoside diffusion extracellular to periplasm, no gene assigned.
- H+ [periplasm] + Tempol 1-O-Glucuronide And 4-O-Glucoside [periplasm] -> H+ [cytosol] + Tempol 1-O-Glucuronide And 4-O-Glucoside [cytosol]. Glucuronate transport in via proton symport Tempol 1-O-Glucuronide And 4-O-Glucoside, periplasmatic, no gene assigned.
- Tempol 4-O-Glucuronide [extracellular space] <-> Tempol 4-O-Glucuronide [periplasm]. Tempol 4-O-Glucuronide diffusion extracellular to periplasm, no gene assigned.
- H+ [periplasm] + Tempol 4-O-Glucuronide [periplasm] -> H+ [cytosol] + Tempol 4-O-Glucuronide [cytosol]. Glucuronate transport in via proton symport Tempol 4-O-Glucuronide, periplasmatic, no gene assigned.
- Tempol 4-O-Glucoside [cytosol] -> Tempol 4-O-Glucoside [periplasm]. beta-glucuronidase reaction product export Tempol 4-O-Glucoside, periplasmatic, no gene assigned.
- Tempol 4-O-Glucoside [extracellular space] <-> Tempol 4-O-Glucoside [periplasm]. Tempol 4-O-Glucoside diffusion extracellular to periplasm, no gene assigned.
- Trehalose [extracellular space] <-> Trehalose [periplasm]. Trehalose diffusion extracellular to periplasm, no gene assigned.
- Phosphoenolpyruvate [cytosol] + Trehalose [periplasm] -> Pyruvate [cytosol] + alpha,alpha-Trehalose 6-phosphate [cytosol]. trehalose transport via PEP:Pyr PTS, periplasmatic (EC 2.7.1.69), no gene assigned.
- L-tryptophan [extracellular space] <-> L-tryptophan [periplasm]. L-tryptophan diffusion extracellular to periplasm, no gene assigned.
- H+ [periplasm] + L-tryptophan [periplasm] <-> H+ [cytosol] + L-tryptophan [cytosol]. L-tryptophan reversible transport via proton symport, periplasmatic, no gene assigned.
- thiomethyl-sulphoxide-acetaminophen-glucuronide [extracellular space] <-> thiomethyl-sulphoxide-acetaminophen-glucuronide [periplasm]. thiomethyl-sulphoxide-acetaminophen-glucuronide diffusion extracellular to periplasm, no gene assigned.
- H+ [periplasm] + thiomethyl-sulphoxide-acetaminophen-glucuronide [periplasm] -> H+ [cytosol] + thiomethyl-sulphoxide-acetaminophen-glucuronide [cytosol]. Glucuronate transport in via proton symport thiomethyl-sulphoxide-acetaminophen-glucuronide, periplasmatic, no gene assigned.
- thiosulfate(2-) [extracellular space] <-> thiosulfate(2-) [periplasm]. thiosulfate(2-) diffusion extracellular to periplasm, no gene assigned.
- ATP [cytosol] + H2O [cytosol] + thiosulfate(2-) [periplasm] -> ADP [cytosol] + H+ [cytosol] + phosphate [cytosol] + thiosulfate(2-) [cytosol]. thiosulfate transport via ABC system, periplasmatic (EC 3.6.3.25), no gene assigned.
- tetradecanoate (n-C14:0) [extracellular space] <-> tetradecanoate (n-C14:0) [periplasm]. tetradecanoate (n-C14:0) diffusion extracellular to periplasm, no gene assigned.
- H+ [periplasm] + tetradecanoate (n-C14:0) [periplasm] -> H+ [cytosol] + tetradecanoate (n-C14:0) [cytosol]. Tetradecanoate transport via proton symport, periplasmatic, no gene assigned.
- L-tyrosine [extracellular space] <-> L-tyrosine [periplasm]. L-tyrosine diffusion extracellular to periplasm, no gene assigned.
- H+ [periplasm] + L-tyrosine [periplasm] <-> H+ [cytosol] + L-tyrosine [cytosol]. L-tyrosine reversible transport via proton symport, periplasmatic, no gene assigned.
- uracil [extracellular space] <-> uracil [periplasm]. uracil diffusion extracellular to periplasm, no gene assigned.
- H+ [periplasm] + uracil [periplasm] -> H+ [cytosol] + uracil [cytosol]. uracil transport in via proton symport, periplasmatic, no gene assigned.
- Uridine [extracellular space] <-> Uridine [periplasm]. Uridine diffusion extracellular to periplasm, no gene assigned.
- H+ [periplasm] + Uridine [periplasm] <-> H+ [cytosol] + Uridine [cytosol]. Uridine Transport in via Proton Symport Reversible, periplasmatic, no gene assigned.
- Sodium [periplasm] + Uridine [periplasm] -> Sodium [cytosol] + Uridine [cytosol]. Uridine Transport in via Sodium Symport, periplasmatic, no gene assigned.
- L-valine [extracellular space] <-> L-valine [periplasm]. L-valine diffusion extracellular to periplasm, no gene assigned.
- ATP [cytosol] + H2O [cytosol] + L-valine [periplasm] -> ADP [cytosol] + H+ [cytosol] + phosphate [cytosol] + L-valine [cytosol]. L-valine transport via ABC system, periplasmatic, no gene assigned.
- H+ [periplasm] + L-valine [periplasm] <-> H+ [cytosol] + L-valine [cytosol]. L-valine reversible transport via proton symport, periplasmatic, no gene assigned.
- Xanthine [extracellular space] <-> Xanthine [periplasm]. Xanthine diffusion extracellular to periplasm, no gene assigned.
- H+ [periplasm] + Xanthine [periplasm] -> H+ [cytosol] + Xanthine [cytosol]. xanthine transport in via proton symport, periplasmatic, no gene assigned.
- xanthosine [extracellular space] <-> xanthosine [periplasm]. xanthosine diffusion extracellular to periplasm, no gene assigned.
- H+ [periplasm] + xanthosine [periplasm] <-> H+ [cytosol] + xanthosine [cytosol]. Xanthosine transport via proton symport (periplasm), periplasmatic, no gene assigned.
- aldehydo-D-xylose [extracellular space] <-> aldehydo-D-xylose [periplasm]. aldehydo-D-xylose diffusion extracellular to periplasm, no gene assigned.
- ATP [cytosol] + H2O [cytosol] + aldehydo-D-xylose [periplasm] -> ADP [cytosol] + H+ [cytosol] + phosphate [cytosol] + aldehydo-D-xylose [cytosol]. D-xylose transport via ABC system, periplasmatic, no gene assigned.
- aldehydo-D-xylose [periplasm] <-> aldehydo-D-xylose [cytosol]. D-Xylose Reversible Transport, periplasmatic, no gene assigned.
- Zinc [extracellular space] <-> Zinc [periplasm]. Zinc diffusion extracellular to periplasm, no gene assigned.
- ATP [cytosol] + H2O [cytosol] + Zinc [periplasm] -> ADP [cytosol] + H+ [cytosol] + phosphate [cytosol] + Zinc [cytosol]. zinc transport via ABC system, periplasmatic (EC 3.6.3.5), no gene assigned.

Subsystem: Transport, periplasmatic